Transport, Outer Membrane in Klebsiella pneumoniae strain KP9722
Subsystem of iYL1228 strain model KP9722, a genome-scale metabolic model of Klebsiella pneumoniae strain KP9722. It holds 28 reactions and 16 genes.

- 1,3-Propanediol [extracellular space] <=> 1,3-Propanediol [periplasm]. 1,3-propanediol transporter via diffusion (extracellular to periplasm), no gene assigned.
- 1,4-alpha-D-glucan [extracellular space] => 1,4-alpha-D-glucan [periplasm]. 1,4-alpha-D-glucan transport via diffusion (extracellular to periplasm) irreversible (EC 2.4.1.161), encoded by lamB [KPN_04425].
- Adenosine [extracellular space] <=> Adenosine [periplasm]. Adenosine transport via diffusion (extracellular to periplasm), encoded by tsx [KPN_00363].
- Deoxyadenosine [extracellular space] <=> Deoxyadenosine [periplasm]. Deoxyadenosine transport via diffusion (extracellular to periplasm), encoded by tsx [KPN_00363].
- Deoxycytidine [extracellular space] <=> Deoxycytidine [periplasm]. Deoxycytidine transport via diffusion (extracellular to periplasm), encoded by tsx [KPN_00363].
- Dodecanoate (n-C12:0) [extracellular space] => Dodecanoate (n-C12:0) [periplasm]. Fatty acid (dodecanoate) transport via facilitated irreversible diffusion (extracellular to periplasm), encoded by fadL [KPN_02726].
- Deoxyuridine [extracellular space] <=> Deoxyuridine [periplasm]. Deoxyuridine transport via diffusion (extracellular to periplasm), encoded by tsx [KPN_00363].
- Ferric 2,3-dihydroxybenzoylserine [extracellular space] + H+ [periplasm] => Ferric 2,3-dihydroxybenzoylserine [periplasm] + H+ [cytosol]. Ferric 2,3-dihydroxybenzoylserine transport via ton system (extracellular), encoded by (exbB [KPN_03426] and cirA [KPN_02593] and tonB [KPN_02186] and exbD [KPN_03425]) or (exbB [KPN_03426] and tonB [KPN_02186] and ybiL [KPN_01250] and exbD [KPN_03425]).
- Fe(III)hydroxamate [extracellular space] + H+ [periplasm] => Fe(III)hydroxamate [periplasm] + H+ [cytosol]. Fe(III)hydroxamine transport via ton system (extracellular), encoded by exbB [KPN_03426] and tonB [KPN_02186] and exbD [KPN_03425] and fhuA [KPN_00165].
- Ferrichrome [extracellular space] + H+ [periplasm] => Ferrichrome [periplasm] + H+ [cytosol]. Ferrichrome transport via ton system (extracellular), encoded by exbB [KPN_03426] and tonB [KPN_02186] and exbD [KPN_03425] and fhuA [KPN_00165].
- Fe-enterobactin [extracellular space] + H+ [periplasm] => Fe-enterobactin [periplasm] + H+ [cytosol]. Fe-enterobactin transport via ton system (extracellular), encoded by exbB [KPN_03426] and fepA [KPN_00602] and tonB [KPN_02186] and exbD [KPN_03425].
- Generic ferrioxamine-Fe-III [extracellular space] + H+ [periplasm] => Generic ferrioxamine-Fe-III [periplasm] + H+ [cytosol]. Ferroxamine transport via ton system (extracellular), encoded by exbB [KPN_03426] and tonB [KPN_02186] and exbD [KPN_03425] and fhuA [KPN_00165].
- D-Glucose [extracellular space] => D-Glucose [periplasm]. Glucose transport via diffusion (extracellular to periplasm), encoded by lamB [KPN_04425].
- Guanine [extracellular space] <=> Guanine [periplasm]. Guanine transport via diffusion (extracellular to periplasm), encoded by tsx [KPN_00363].
- H2O [extracellular space] <=> H2O [periplasm]. H2O transport via diffusion (extracellular to periplasm), encoded by phoE [KPN_00282] or ompA [KPN_00986] or ompC [KPN_02636] or KPN_02430 or ompF [KPN_00956] or ompN [KPN_01445].
- Hexadecanoate (n-C16:0) [extracellular space] => Hexadecanoate (n-C16:0) [periplasm]. Hexadecanoate transport via facilitated irreversible diffusion (extracellular to periplasm), encoded by fadL [KPN_02726].
- Hexadecenoate (n-C16:1) [extracellular space] => Hexadecenoate (n-C16:1) [periplasm]. Hexadecenoate transport via facilitated irreversible diffusion (extracellular to periplasm), encoded by fadL [KPN_02726].
- Inosine [extracellular space] <=> Inosine [periplasm]. Inosine transport via diffusion (extracellular to periplasm), encoded by tsx [KPN_00363].
- Maltohexaose [extracellular space] => Maltohexaose [periplasm]. Maltohexaose transport via diffusion (extracellular to periplasm) irreversible, encoded by lamB [KPN_04425].
- Maltopentaose [extracellular space] => Maltopentaose [periplasm]. MaltopentaoseMaltotriose transport via diffusion (extracellular to periplasm) irreversible, encoded by lamB [KPN_04425].
- Maltotriose C18H32O16 [extracellular space] => Maltotriose C18H32O16 [periplasm]. Maltotriose transport via diffusion (extracellular to periplasm) irreversible, encoded by lamB [KPN_04425].
- Maltotetraose [extracellular space] => Maltotetraose [periplasm]. MaltotetraoseMaltotriose transport via diffusion (extracellular to periplasm) irreversible, encoded by lamB [KPN_04425].
- Maltose C12H22O11 [extracellular space] => Maltose C12H22O11 [periplasm]. MaltoseMaltotriose transport via diffusion (extracellular to periplasm) irreversible, encoded by lamB [KPN_04425].
- Octadecanoate (n-C18:0) [extracellular space] => Octadecanoate (n-C18:0) [periplasm]. Octadecanoate transport via facilitated irreversible diffusion (extracellular to periplasm), encoded by fadL [KPN_02726].
- Octadecenoate (n-C18:1) [extracellular space] => Octadecenoate (n-C18:1) [periplasm]. Octadecenoate (n-C18:1) transport via facilitated irreversible diffusion (extracellular to periplasm), encoded by fadL [KPN_02726].
- Tetradecanoate (n-C14:0) [extracellular space] => Tetradecanoate (n-C14:0) [periplasm]. Tetradecanoate transport via facilitated irreversible diffusion (extracellular to periplasm), encoded by fadL [KPN_02726].
- Tetradecenoate (n-C14:1) [extracellular space] => Tetradecenoate (n-C14:1) [periplasm]. Tetradecenoate transport via facilitated irreversible diffusion (extracellular to periplasm), encoded by fadL [KPN_02726].
- Uridine [extracellular space] <=> Uridine [periplasm]. Uridine transport via diffusion (extracellular to periplasm), encoded by tsx [KPN_00363].

Genes: lamB, tsx, fadL, exbB, cirA, tonB, exbD, ybiL, fhuA, fepA, phoE, ompA, ompC, KPN_02430, ompF, ompN